Gut microbiome atlas model msp_0359: Valine, leucine and isoleucine degradation
Organism: Mitsuokella jalaludinii (metagenomic species pangenome msp_0359)
6 reactions.
The model file names no subsystems; reactions are grouped by the subsystem or pathway that their identifiers have in BiGG, VMH, KEGG or MetaCyc, so a group may be only a fragment of its pathway.

- 2-Oxoglutarate + L-Leucine <=> L-Glutamate + 4MOP in the cytosol. L-Leucine:2-oxoglutarate aminotransferase (EC 2.6.1.42, 2.6.1.6, 2.6.1.67), no gene assigned.
- 2-Oxoglutarate + L-Valine <=> L-Glutamate + 3-Methyl-2-oxobutanoate in the cytosol. L-Valine:2-oxoglutarate aminotransferase (EC 2.6.1.42, 2.6.1.6), no gene assigned.
- 2-Oxoglutarate + L-Isoleucine <=> L-Glutamate + 3MOP in the cytosol. L-Isoleucine:2-oxoglutarate aminotransferase (EC 2.6.1.42), no gene assigned.
- 2-Oxoglutarate + L-3-Amino-isobutyrate <=> L-Glutamate + 3-Oxo-2-methylpropanoate in the cytosol. L-3-Amino-isobutanoate:2-oxoglutarate aminotransferase (EC 2.6.1.22), no gene assigned.
- H2O + NAD + 3-Oxo-2-methylpropanoate => NADH + 2 H+ + Methylmalonate in the cytosol. (S)-Methylmalonate semialdehyde:NAD+ oxidoreductase (EC 1.2.1.3), no gene assigned.
- ATP + Propionyl-CoA + H2CO3 => ADP + Phosphate + H+ + D-methylmalonyl-CoA in the cytosol. Propanoyl-CoA:carbon-dioxide ligase (ADP-forming) (EC 6.4.1.3), no gene assigned.